test_dfba_model (Halo-GEM): L-lysine degradation I;L-lysine degradation X;L-lysine degradation IV
Organism: an organism that the file does not name
5 reactions and 4 genes.

reaction | equation | compartment | EC | gene rule | PMID
glutarate semialdehyde dehydrogenase;glutarate-semialdehyde dehydrogenase (arm) | H2O + glutarate semialdehyde + Nicotinamide adenine dinucleotide phosphate => pmet_RXN-8182 | cytosol | - | - | -
glutarate semialdehyde dehydrogenase;glutarate-semialdehyde dehydrogenase (No1) | pmet_RXN-8182 + 0.000643236 prot_TD01GL002451 => glutarate + Nicotinamide adenine dinucleotide phosphate - reduced + 2 H+ | cytosol | - | TD01GL002451 | -
glutarate semialdehyde dehydrogenase;glutarate-semialdehyde dehydrogenase (No2) | pmet_RXN-8182 + 2.5569e-08 prot_TD01GL002048 => glutarate + Nicotinamide adenine dinucleotide phosphate - reduced + 2 H+ | cytosol | - | TD01GL002048 | -
glutarate semialdehyde dehydrogenase;glutarate-semialdehyde dehydrogenase (No3) | pmet_RXN-8182 + 1.59801e-06 prot_TD01GL003370 => glutarate + Nicotinamide adenine dinucleotide phosphate - reduced + 2 H+ | cytosol | - | TD01GL003370 | -
glutarate semialdehyde dehydrogenase;glutarate-semialdehyde dehydrogenase (No4) | pmet_RXN-8182 + 0.000104117 prot_TD01GL002821 => glutarate + Nicotinamide adenine dinucleotide phosphate - reduced + 2 H+ | cytosol | - | TD01GL002821 | -

Genes: TD01GL002451, TD01GL002048, TD01GL003370, TD01GL002821